Nucleotide interconversion in Latilactobacillus curvatus
Subsystem of Latilactobacillus_curvatus_ELA204100_testmultiplegenomes (TheMEMOLab/SalmonMicrobialGenomeAtlas_SMGA), a genome-scale metabolic model of Latilactobacillus curvatus. It holds 50 reactions and 34 genes.

1. adenine deaminase (ADD), EC 3.5.4.2
   Adenine + H2O + H+ → Hypoxanthine + Ammonium  (cytosol)
   Genes: Latilactobacillus_curvatus_ELA204100__testmultiplegenomes.RAST.CDS.1850

2. Adenylate Kinase (ADK1), EC 2.7.4.3
   AMP + ATP ⇌ 2 ADP  (cytosol)
   Genes: Latilactobacillus_curvatus_ELA204100__testmultiplegenomes.RAST.CDS.1720

3. adenylate kinase (Inorganic triphosphate) (ADK2), EC 2.7.4.3
   AMP + triphosphate(5-) ⇌ ADP + Diphosphate  (cytosol)
   Genes: Latilactobacillus_curvatus_ELA204100__testmultiplegenomes.RAST.CDS.1720

4. Adenylate Cyclase (ADNCYC), EC 4.6.1.1
   ATP → 3,5-cyclic AMP(1-) + Diphosphate  (cytosol)
   Genes: Latilactobacillus_curvatus_ELA204100__testmultiplegenomes.RAST.CDS.151

5. ADPribose Diphosphatase (ADPRDP), EC 3.6.1.13
   ADPribose + H2O → AMP + 2 H+ + alpha-D-Ribose 5-phosphate  (cytosol)
   Genes: Latilactobacillus_curvatus_ELA204100__testmultiplegenomes.RAST.CDS.793

6. 3, 5-Bisphosphate Nucleotidase (BPNT), EC 3.1.3.7, 3.1.3.97
   H2O + adenosine 3,5-bismonophosphate(4-) → AMP + phosphate  (cytosol)

7. CTP Synthase (NH3) (CTPS1), EC 6.3.4.2
   ATP + Ammonium + UTP → ADP + CTP + 2 H+ + phosphate  (cytosol)
   Genes: Latilactobacillus_curvatus_ELA204100__testmultiplegenomes.RAST.CDS.1919

8. ribonucleoside-triphosphate reductase (CTP) (RNTR3), EC 1.17.4.2
   CTP + Reduced thioredoxin → dCTP + H2O + Oxidized thioredoxin  (cytosol)
   Genes: Latilactobacillus_curvatus_ELA204100__testmultiplegenomes.RAST.CDS.135

9. Cytidine hydrolase (CYTDH), EC 3.2.2.3, 3.2.2.8
   Cytidine + H2O → cytosine + D-ribose  (cytosol)
   Genes: Latilactobacillus_curvatus_ELA204100__testmultiplegenomes.RAST.CDS.1243

10. ATPcytidine 5-Phosphotransferase (CYTDK1), EC 2.7.1.213, 2.7.1.48
   ATP + Cytidine → ADP + CMP + H+  (cytosol)
   Genes: Latilactobacillus_curvatus_ELA204100__testmultiplegenomes.RAST.CDS.221

11. cytidine kinase (GTP) (CYTDK2), EC 2.7.1.213, 2.7.1.48
   Cytidine + GTP → CMP + GDP + H+  (cytosol)
   Genes: Latilactobacillus_curvatus_ELA204100__testmultiplegenomes.RAST.CDS.221

12. ITPcytidine 5-phosphotransferase (CYTDK3)
   Cytidine + ITP(3-) → CMP + H+ + IDP(3-)  (cytosol)
   Genes: Latilactobacillus_curvatus_ELA204100__testmultiplegenomes.RAST.CDS.221

13. UTPcytidine 5-phosphotransferase (CYTDK4)
   Cytidine + UTP → CMP + H+ + UDP  (cytosol)
   Genes: Latilactobacillus_curvatus_ELA204100__testmultiplegenomes.RAST.CDS.221

14. Cytidylate Kinase (CMP) (CYTK1), EC 2.7.4.14, 2.7.4.25
   ATP + CMP ⇌ ADP + CDP  (cytosol)
   Genes: Latilactobacillus_curvatus_ELA204100__testmultiplegenomes.RAST.CDS.684

15. Ribonucleoside-Diphosphate Reductase (CDP) (RNDR3), EC 1.17.4.1
   CDP + Reduced thioredoxin → dCDP + H2O + Oxidized thioredoxin  (cytosol)
   Genes: Latilactobacillus_curvatus_ELA204100__testmultiplegenomes.RAST.CDS.609 and Latilactobacillus_curvatus_ELA204100__testmultiplegenomes.RAST.CDS.608 and Latilactobacillus_curvatus_ELA204100__testmultiplegenomes.RAST.CDS.1501

16. Cytidylate Kinase (dCMP) (CYTK2), EC 2.7.4.13, 2.7.4.14, 2.7.4.25
   ATP + dCMP ⇌ ADP + dCDP  (cytosol)
   Genes: Latilactobacillus_curvatus_ELA204100__testmultiplegenomes.RAST.CDS.684

17. Deoxyadenosine Kinase (DADNK), EC 2.7.1.145, 2.7.1.74, 2.7.1.76
   ATP + 2-deoxyadenosine → ADP + dAMP(2-) + H+  (cytosol)
   Genes: Latilactobacillus_curvatus_ELA204100__testmultiplegenomes.RAST.CDS.1675 and Latilactobacillus_curvatus_ELA204100__testmultiplegenomes.RAST.CDS.1675

18. ATP:AMP Phosphotransferase Ec:2.7.4.11 (r0345)
   ATP + dAMP(2-) ⇌ ADP + dADP  (cytosol)
   Genes: Latilactobacillus_curvatus_ELA204100__testmultiplegenomes.RAST.CDS.1720

19. guanylate kinase (GMPdATP) (GK2), EC 2.7.4.8
   dATP + GMP ⇌ dADP + GDP  (cytosol)
   Genes: Latilactobacillus_curvatus_ELA204100__testmultiplegenomes.RAST.CDS.1449 or Latilactobacillus_curvatus_ELA204100__testmultiplegenomes.RAST.CDS.894

20. Deoxyuridine Kinase (ATP:Deoxyuridine) (DURIK1), EC 2.7.1.145, 2.7.1.21
   ATP + Deoxyuridine → ADP + dUMP + H+  (cytosol)
   Genes: Latilactobacillus_curvatus_ELA204100__testmultiplegenomes.RAST.CDS.447

21. Thymidylate Synthase (TMDS), EC 2.1.1.45
   dUMP + 5,10-Methylenetetrahydrofolate → 7,8-Dihydrofolate + dTMP  (cytosol)
   Genes: Latilactobacillus_curvatus_ELA204100__testmultiplegenomes.RAST.CDS.670

22. DTMP Kinase (DTMPK), EC 2.7.4.12, 2.7.4.13, 2.7.4.9
   ATP + dTMP → ADP + dTDP  (cytosol)
   Genes: Latilactobacillus_curvatus_ELA204100__testmultiplegenomes.RAST.CDS.1863

23. Nucleoside-Diphosphate Kinase (ATP:dTDP) (NDPK4), EC 2.7.4.6
   ATP + dTDP ⇌ ADP + dTTP  (cytosol)

24. ATP:dUMP Phosphotransferase (URIDK3)
   ATP + dUMP ⇌ ADP + dUDP  (cytosol)
   Genes: Latilactobacillus_curvatus_ELA204100__testmultiplegenomes.RAST.CDS.1863

25. Guanosine ribohydrolase (GNNUC), EC 3.2.2.1, 3.2.2.8
   Guanosine + H2O → Guanine + D-ribose  (cytosol)
   Genes: Latilactobacillus_curvatus_ELA204100__testmultiplegenomes.RAST.CDS.995 or Latilactobacillus_curvatus_ELA204100__testmultiplegenomes.RAST.CDS.1230

26. Inosine hydrolase (INSH), EC 3.2.2.1, 3.2.2.2, 3.2.2.8
   H2O + Inosine → Hypoxanthine + D-ribose  (cytosol)
   Genes: Latilactobacillus_curvatus_ELA204100__testmultiplegenomes.RAST.CDS.1243 or (Latilactobacillus_curvatus_ELA204100__testmultiplegenomes.RAST.CDS.1230 or Latilactobacillus_curvatus_ELA204100__testmultiplegenomes.RAST.CDS.995)

27. nucleoside-triphosphatase (GTP) (NTP3), EC 3.6.1.15, 3.6.1.5, 3.6.5.1
   GTP + H2O → GDP + H+ + phosphate  (cytosol)
   Genes: Latilactobacillus_curvatus_ELA204100__testmultiplegenomes.RAST.CDS.1697 or Latilactobacillus_curvatus_ELA204100__testmultiplegenomes.RAST.CDS.886

28. Nucleoside Triphosphate Pyrophosphorylase (dITP) (NTPP10), EC 3.6.1.-, 3.6.1.66
   dITP(4-) + H2O → 2-deoxyinosine 5-phosphate(2-) + H+ + Diphosphate  (cytosol)
   Genes: Latilactobacillus_curvatus_ELA204100__testmultiplegenomes.RAST.CDS.1127

29. 5-Nucleotidase (DIMP) (NTD12)
   2-deoxyinosine 5-phosphate(2-) + H2O → Deoxyinosine + phosphate  (cytosol)
   Genes: Latilactobacillus_curvatus_ELA204100__testmultiplegenomes.RAST.CDS.1010

30. Nucleoside Triphosphate Pyrophosphorylase (XTP) (NTPP11), EC 3.6.1.-, 3.6.1.66
   H2O + XTP → H+ + Diphosphate + Xanthosine 5-phosphate  (cytosol)
   Genes: Latilactobacillus_curvatus_ELA204100__testmultiplegenomes.RAST.CDS.1127

31. GMP Synthase (GMPS2), EC 6.3.5.2
   ATP + L-glutamine + H2O + Xanthosine 5-phosphate → AMP + L-glutamate + GMP + 2 H+ + Diphosphate  (cytosol)
   Genes: Latilactobacillus_curvatus_ELA204100__testmultiplegenomes.RAST.CDS.1397 or Latilactobacillus_curvatus_ELA204100__testmultiplegenomes.RAST.CDS.1397

32. Guanylate Kinase (GMP:ATP) (GK1), EC 2.7.4.8
   ATP + GMP ⇌ ADP + GDP  (cytosol)
   Genes: Latilactobacillus_curvatus_ELA204100__testmultiplegenomes.RAST.CDS.1449 or Latilactobacillus_curvatus_ELA204100__testmultiplegenomes.RAST.CDS.894

33. GMP Reductase (GMPR), EC 1.7.1.7
   GMP + 2 H+ + NADPH → IMP + NADP+ + Ammonium  (cytosol)
   Genes: Latilactobacillus_curvatus_ELA204100__testmultiplegenomes.RAST.CDS.1055

34. Adenylosuccinate Synthase (ADSS), EC 6.3.4.4
   L-aspartate + GTP + IMP → N6-(1,2-Dicarboxyethyl)-AMP + GDP + 2 H+ + phosphate  (cytosol)
   Genes: Latilactobacillus_curvatus_ELA204100__testmultiplegenomes.RAST.CDS.1547

35. IMP Dehydrogenase (IMPD), EC 1.1.1.205
   H2O + IMP + NAD+ → H+ + NADH + Xanthosine 5-phosphate  (cytosol)
   Genes: Latilactobacillus_curvatus_ELA204100__testmultiplegenomes.RAST.CDS.1224 or Latilactobacillus_curvatus_ELA204100__testmultiplegenomes.RAST.CDS.1125

36. Nucleoside Triphosphate Pyrophosphorylase (ITP) (NTPP9), EC 3.6.1.-, 3.6.1.8, 3.6.1.9
   H2O + ITP(3-) → H+ + IMP + Diphosphate  (cytosol)
   Genes: Latilactobacillus_curvatus_ELA204100__testmultiplegenomes.RAST.CDS.1127

37. guanosine-3,5-bis(diphosphate) 3-diphosphatase (PPGPPDP), EC 3.1.7.2
   H2O + Guanosine 3,5-bis(diphosphate) → GDP + Diphosphate  (cytosol)
   Genes: Latilactobacillus_curvatus_ELA204100__testmultiplegenomes.RAST.CDS.839

38. Ribonucleoside-Diphosphate Reductase (ADP) (RNDR1), EC 1.17.4.1
   ADP + Reduced thioredoxin → dADP + H2O + Oxidized thioredoxin  (cytosol)
   Genes: Latilactobacillus_curvatus_ELA204100__testmultiplegenomes.RAST.CDS.1501 and Latilactobacillus_curvatus_ELA204100__testmultiplegenomes.RAST.CDS.608 and Latilactobacillus_curvatus_ELA204100__testmultiplegenomes.RAST.CDS.609

39. Ribonucleoside-Diphosphate Reductase (GDP) (RNDR2), EC 1.17.4.1
   GDP + Reduced thioredoxin → dGDP + H2O + Oxidized thioredoxin  (cytosol)
   Genes: (Latilactobacillus_curvatus_ELA204100__testmultiplegenomes.RAST.CDS.608 and Latilactobacillus_curvatus_ELA204100__testmultiplegenomes.RAST.CDS.609 and Latilactobacillus_curvatus_ELA204100__testmultiplegenomes.RAST.CDS.1501) or (Latilactobacillus_curvatus_ELA204100__testmultiplegenomes.RAST.CDS.1273 or Latilactobacillus_curvatus_ELA204100__testmultiplegenomes.RAST.CDS.1135 or Latilactobacillus_curvatus_ELA204100__testmultiplegenomes.RAST.CDS.1814)

40. Deoxyguanylate Kinase (dGMP:ATP) (DGK1), EC 2.7.4.12, 2.7.4.13, 2.7.4.8
   ATP + dGMP ⇌ ADP + dGDP  (cytosol)
   Genes: Latilactobacillus_curvatus_ELA204100__testmultiplegenomes.RAST.CDS.1449 or Latilactobacillus_curvatus_ELA204100__testmultiplegenomes.RAST.CDS.894

41. Ribonucleoside-Diphosphate Reductase (UDP) (RNDR4), EC 1.17.4.1
   Reduced thioredoxin + UDP → dUDP + H2O + Oxidized thioredoxin  (cytosol)
   Genes: Latilactobacillus_curvatus_ELA204100__testmultiplegenomes.RAST.CDS.608 and Latilactobacillus_curvatus_ELA204100__testmultiplegenomes.RAST.CDS.609 and Latilactobacillus_curvatus_ELA204100__testmultiplegenomes.RAST.CDS.1501

42. ribonucleoside-triphosphate reductase (ATP) (RNTR1), EC 1.17.4.2
   ATP + Reduced thioredoxin → dATP + H2O + Oxidized thioredoxin  (cytosol)
   Genes: Latilactobacillus_curvatus_ELA204100__testmultiplegenomes.RAST.CDS.135

43. ribonucleoside-triphosphate reductase (GTP) (RNTR2), EC 1.17.4.2
   GTP + Reduced thioredoxin → dGTP + H2O + Oxidized thioredoxin  (cytosol)
   Genes: Latilactobacillus_curvatus_ELA204100__testmultiplegenomes.RAST.CDS.135

44. ribonucleoside-triphosphate reductase (UTP) (RNTR4), EC 1.17.4.2
   Reduced thioredoxin + UTP → dUTP + H2O + Oxidized thioredoxin  (cytosol)
   Genes: Latilactobacillus_curvatus_ELA204100__testmultiplegenomes.RAST.CDS.135

45. Thymidine Kinase (ATP:Thymidine) (TMDK1), EC 2.7.1.145, 2.7.1.21
   ATP + Thymidine → ADP + dTMP + H+  (cytosol)
   Genes: Latilactobacillus_curvatus_ELA204100__testmultiplegenomes.RAST.CDS.447

46. UMP Kinase (UMPK), EC 2.7.4.14, 2.7.4.22, 2.7.4.4
   ATP + UMP ⇌ ADP + UDP  (cytosol)
   Genes: Latilactobacillus_curvatus_ELA204100__testmultiplegenomes.RAST.CDS.337

47. Uridine hydrolase (URIH), EC 3.2.2.3
   H2O + Uridine → D-ribose + uracil  (cytosol)
   Genes: Latilactobacillus_curvatus_ELA204100__testmultiplegenomes.RAST.CDS.1243

48. Xanthosine hydrolase (XTSNH), EC 3.2.2.1
   H2O + xanthosine → D-ribose + Xanthine  (cytosol)
   Genes: Latilactobacillus_curvatus_ELA204100__testmultiplegenomes.RAST.CDS.1230 or Latilactobacillus_curvatus_ELA204100__testmultiplegenomes.RAST.CDS.995

49. 5-Nucleotidase (dGMP) (NTD8), EC 3.1.3.5, 3.1.3.89
   dGMP + H2O → Deoxyguanosine + phosphate  (cytosol)
   Genes: Latilactobacillus_curvatus_ELA204100__testmultiplegenomes.RAST.CDS.1010

50. ATP:Deoxyguanosine 5-Phosphotransferase (r0456)
   ATP + Deoxyguanosine → ADP + dGMP + H+  (cytosol)
   Genes: Latilactobacillus_curvatus_ELA204100__testmultiplegenomes.RAST.CDS.1675 and Latilactobacillus_curvatus_ELA204100__testmultiplegenomes.RAST.CDS.1675